Pathway: Aminoacyl-tRNA biosynthesis - Brucella sp. JSBI001
KEGG pathway bruc00970
Organism: Brucella sp. JSBI001 (Prokaryotes > Bacteria > Alphaproteobacteria > Brucella)
Genes are placed on KEGG's reference pathway by orthology. The organism may not use every step.
Only part of this genome's gene assignments is listed here.
Class: Genetic Information Processing > Translation

Reactions:
L-Tyrosine => L-Tyrosyl-tRNA(Tyr). ATP + L-Tyrosine + tRNA(Tyr) <=> AMP + Diphosphate + L-Tyrosyl-tRNA(Tyr) (R02918, EC 6.1.1.1). Catalysed by tyrosyl-tRNA synthetase: tyrS (LJ361_05395).
L-Alanine => L-Alanyl-tRNA. ATP + L-Alanine + tRNA(Ala) <=> AMP + Diphosphate + L-Alanyl-tRNA (R03038, EC 6.1.1.7). Catalysed by alanyl-tRNA synthetase: alaS (LJ361_16460).
L-Arginine => L-Arginyl-tRNA(Arg). ATP + L-Arginine + tRNA(Arg) <=> AMP + Diphosphate + L-Arginyl-tRNA(Arg) (R03646, EC 6.1.1.19). Catalysed by arginyl-tRNA synthetase: argS (LJ361_04880).
L-Asparaginyl-tRNA(Asn) => L-Aspartyl-tRNA(Asn). L-Asparaginyl-tRNA(Asn) + L-Glutamate + Orthophosphate + ADP <=> L-Aspartyl-tRNA(Asn) + L-Glutamine + ATP + H2O (R04212, EC 6.3.5.6). Catalysed by aspartyl-tRNA(Asn)/glutamyl-tRNA(Gln) amidotransferase subunit B: gatB (LJ361_05295); aspartyl-tRNA(Asn)/glutamyl-tRNA(Gln) amidotransferase subunit C: gatC (LJ361_15150).
L-Cysteine => L-Cysteinyl-tRNA(Cys). ATP + L-Cysteine + tRNA(Cys) <=> AMP + Diphosphate + L-Cysteinyl-tRNA(Cys) (R03650, EC 6.1.1.16). Catalysed by cysteinyl-tRNA synthetase: cysS (LJ361_03590).
Glutaminyl-tRNA => L-Glutamyl-tRNA(Gln). Glutaminyl-tRNA + L-Glutamate + Orthophosphate + ADP <=> L-Glutamyl-tRNA(Gln) + L-Glutamine + ATP + H2O (R03905, EC 6.3.5.7). Catalysed by aspartyl-tRNA(Asn)/glutamyl-tRNA(Gln) amidotransferase subunit B: gatB; aspartyl-tRNA(Asn)/glutamyl-tRNA(Gln) amidotransferase subunit C: gatC.
Glycine => Glycyl-tRNA(Gly). ATP + Glycine + tRNA(Gly) <=> AMP + Diphosphate + Glycyl-tRNA(Gly) (R03654, EC 6.1.1.14). Catalysed by glycyl-tRNA synthetase beta chain: glyS (LJ361_02385).
L-Histidine => L-Histidyl-tRNA(His). ATP + L-Histidine + tRNA(His) <=> AMP + Diphosphate + L-Histidyl-tRNA(His) (R03655, EC 6.1.1.21). Catalysed by histidyl-tRNA synthetase: hisS (LJ361_08470).
L-Isoleucine => L-Isoleucyl-tRNA(Ile). ATP + L-Isoleucine + tRNA(Ile) <=> AMP + Diphosphate + L-Isoleucyl-tRNA(Ile) (R03656, EC 6.1.1.5). Catalysed by isoleucyl-tRNA synthetase: ileS (LJ361_08395).
L-Leucine => L-Leucyl-tRNA. ATP + L-Leucine + tRNA(Leu) <=> AMP + Diphosphate + L-Leucyl-tRNA (R03657, EC 6.1.1.4). Catalysed by leucyl-tRNA synthetase: leuS (LJ361_21125).
L-Methionine => L-Methionyl-tRNA. ATP + L-Methionine + tRNA(Met) <=> AMP + Diphosphate + L-Methionyl-tRNA (R03659, EC 6.1.1.10). Catalysed by methionyl-tRNA synthetase: metG (LJ361_16000).
L-Methionyl-tRNA + 10-Formyltetrahydrofolate <=> Tetrahydrofolate + N-Formylmethionyl-tRNA (R03940, EC 2.1.2.9). Catalysed by methionyl-tRNA formyltransferase: fmt (LJ361_19540).
L-Phenylalanine => L-Phenylalanyl-tRNA(Phe). ATP + L-Phenylalanine + tRNA(Phe) <=> AMP + Diphosphate + L-Phenylalanyl-tRNA(Phe) (R03660, EC 6.1.1.20). Catalysed by phenylalanyl-tRNA synthetase alpha chain: pheS (LJ361_22560); phenylalanyl-tRNA synthetase beta chain: pheT (LJ361_22565).
L-Serine => L-Seryl-tRNA(Ser). ATP + L-Serine + tRNA(Ser) <=> AMP + Diphosphate + L-Seryl-tRNA(Ser) (R03662, EC 6.1.1.11). Catalysed by seryl-tRNA synthetase: serS (LJ361_04920).
L-Threonine => L-Threonyl-tRNA(Thr). ATP + L-Threonine + tRNA(Thr) <=> AMP + Diphosphate + L-Threonyl-tRNA(Thr) (R03663, EC 6.1.1.3). Catalysed by threonyl-tRNA synthetase: thrS (LJ361_06105).
L-Tryptophan => L-Tryptophanyl-tRNA(Trp). ATP + L-Tryptophan + tRNA(Trp) <=> AMP + Diphosphate + L-Tryptophanyl-tRNA(Trp) (R03664, EC 6.1.1.2). Catalysed by tryptophanyl-tRNA synthetase: trpS (LJ361_00800).
L-Aspartate => L-Aspartyl-tRNA(Asp). tRNA(Asp) + L-Aspartate + ATP <=> L-Aspartyl-tRNA(Asp) + Diphosphate + AMP (R05577, EC 6.1.1.12). Catalysed by aspartyl-tRNA synthetase: aspS (LJ361_04020).
L-Glutamate => L-Glutamyl-tRNA(Glu). tRNA(Glu) + L-Glutamate + ATP <=> L-Glutamyl-tRNA(Glu) + Diphosphate + AMP (R05578, EC 6.1.1.17). Catalysed by glutamyl-tRNA synthetase: gltX (LJ361_15905), gltX (LJ361_16185).
L-Serine => L-Seryl-tRNA(Sec). ATP + L-Serine + tRNA(Sec) <=> AMP + Diphosphate + L-Seryl-tRNA(Sec) (R08218, EC 6.1.1.11). Catalysed by seryl-tRNA synthetase: serS.
L-Seryl-tRNA(Sec) => L-Selenocysteinyl-tRNA(Sec). L-Seryl-tRNA(Sec) + Selenophosphoric acid <=> L-Selenocysteinyl-tRNA(Sec) + Orthophosphate (R08219, EC 2.9.1.1). Catalysed by L-seryl-tRNA(Ser) seleniumtransferase: selA (LJ361_09255).

Other genes on the map:
LJ361_20460: tRNA-Glu [K14224]
LJ361_09240: tRNA-Sec [K14238]
